One subsystem of Roseibacterium-elongatum (paromita98/RECONSTRUCTION-OF-GENOME-SCALE-METABOLIC-MODEL), a genome-scale metabolic model of Roseicyclus elongatus: 7 reactions and 2 genes.

reaction | equation | compartment | EC | gene rule | PMID
L-Cysteine hydrogen-sulfide-lyase (deaminating; pyruvate-forming) | H2O + L-Cysteine -> H+ + Pyruvate + NH3 + H2S | cytosol | 4.4.1.1, 4.2.1.15 | NZ_CP004372_1_2791937_2793049 or NZ_CP004372_1_3194951_3193794 | -
L-Cystine L-Cysteine-lyase (deaminating) | H2O + L-Cystine <-> Pyruvate + NH3 + Thiocysteine | cytosol | 4.4.1.1, 4.2.1.15 | NZ_CP004372_1_2791937_2793049 or NZ_CP004372_1_3194951_3193794 | -
Cystathionine L-homocysteine-lyase (deaminating) | H2O + Cystathionine -> Pyruvate + NH3 + Homocysteine | cytosol | 4.4.1.13, 4.4.1.6, 4.4.1.8 | - | -
Selenocystathionine L-homocysteine-lyase (deaminating) | H2O + Selenocystathionine -> Pyruvate + NH3 + Selenohomocysteine | cytosol | 4.4.1.13, 4.4.1.6, 4.4.1.8 | - | -
S-Alkyl-L-cysteine alkylthiol-lyase (deaminating) | H2O + H+ + S-Alkyl-L-cysteine -> Pyruvate + NH3 + Alkyl thiol | cytosol | 4.4.1.13, 4.4.1.6, 4.4.1.8 | - | -
RS-CH2-CH(NH3+)COO- thiol-lyase (deaminating) | H2O + H+ + S-Aryl-L-cysteine -> Pyruvate + NH3 + RSH | cytosol | 4.4.1.13, 4.4.1.6, 4.4.1.8 | - | -
L-cystathionine L-homocysteine-lyase (deaminating; pyruvate-forming) | H2O + (2R)-2-azaniumyl-4-{[(2R)-2-azaniumyl-2-carboxylatoethyl]sulfanyl}butanoate -> Pyruvate + NH3 + Homocysteine | cytosol | 4.4.1.13, 4.4.1.6, 4.4.1.8 | - | -

Genes: NZ_CP004372_1_2791937_2793049, NZ_CP004372_1_3194951_3193794

Subsystem: glucosinolate biosynthesis from hexahomomethionine